Cardiolipin Biosynthesis CL(18:1(9Z)/18:1(9Z)/18:1(11Z)/18:2(9Z,12Z)) (SMP0099340, PW100363)

Organism: Drosophila melanogaster
Category: Metabolic

Summary
Cardiolipin (CL) is an important component of the inner mitochondrial membrane where it constitutes about 20% of the total lipid composition. It is essential for the optimal function of numerous enzymes that are involved in mitochondrial energy metabolism (Wikipedia). Cardiolipin biosynthesis occurs mainly in the mitochondria, but there also exists an alternative synthesis route for CDP-diacylglycerol that takes place in the endoplasmic reticulum. This second route may supplement this pathway. All membrane-localized enzymes are coloured dark green in the image. First, dihydroxyacetone phosphate (or glycerone phosphate) from glycolysis is used by the cytosolic enzyme glycerol-3-phosphate dehydrogenase [NAD(+)] to synthesize sn-glycerol 3-phosphate. Second, the mitochondrial outer membrane enzyme glycerol-3-phosphate acyltransferase esterifies an acyl-group to the sn-1 position of sn-glycerol 3-phosphate to form 1-acyl-sn-glycerol 3-phosphate (lysophosphatidic acid or LPA). Third, the enzyme 1-acyl-sn-glycerol-3-phosphate acyltransferase converts LPA into phosphatidic acid (PA or 1,2-diacyl-sn-glycerol 3-phosphate) by esterifying an acyl-group to the sn-2 position of the glycerol backbone. PA is then transferred to the inner mitochondrial membrane to continue cardiolipin synthesis. Fourth, magnesium-dependent phosphatidate cytidylyltransferase catalyzes the conversion of PA into CDP-diacylglycerol. Fifth, CDP-diacylglycerol--glycerol-3-phosphate 3-phosphatidyltransferase synthesizes phosphatidylglycerophosphate (PGP). Sixth, phosphatidylglycerophosphatase and protein-tyrosine phosphatase dephosphorylates PGP to form phosphatidylglycerol (PG). Last, cardiolipin synthase catalyzes the synthesis of cardiolipin by transferring a phosphatidyl group from a second CDP-diacylglycerol to PG. It requires a divalent metal cation cofactor.

Proteins
Phosphatidate cytidylyltransferase (CdsA-RA, B6IDT4); BcDNA.GH07066 (mino, Q9Y137); 1-acyl-sn-glycerol-3-phosphate acyltransferase (Agpat1, Q9VYJ4); Glycerol-3-phosphate dehydrogenase [NAD(+)], cytoplasmic (Gpdh, Q9VML0); CDP-diacylglycerol--glycerol-3-phosphate 3-phosphatidyltransferase (PL D, Q9VE36); Phosphatidylglycerophosphatase and protein-tyrosine phosphatase 1 (PTPMT1, Q9VCI6); Probable cardiolipin synthase (CMP-forming) (CLS, Q9VBN4)

Metabolites
CDP-DG(18:1(11Z)/18:2(9Z,12Z)); CDP-DG(18:1(9Z)/18:1(9Z)); CL(18:1(9Z)/18:1(9Z)/18:1(11Z)/18:2(9Z,12Z)); Coenzyme A; Cytidine monophosphate; Cytidine triphosphate; Dihydroxyacetone phosphate; Glycerol 3-phosphate; Hydrogen Ion; LPA(18:1(9Z)/0:0); NAD; NADH; Oleoyl-CoA; PA(18:1(9Z)/18:1(9Z)); PG(18:1(9Z)/18:1(9Z)); PGP(18:1(9Z)/18:1(9Z)); Phosphate; Pyrophosphate; Water

Reactions and transport
1. NADH + Dihydroxyacetone phosphate + Hydrogen Ion => NAD + Glycerol 3-phosphate; enzyme: Glycerol-3-phosphate dehydrogenase [NAD(+)], cytoplasmic (Gpdh)
2. Oleoyl-CoA + Glycerol 3-phosphate => Coenzyme A + LPA(18:1(9Z)/0:0); enzyme: BcDNA.GH07066 (mino)
3. LPA(18:1(9Z)/0:0) + Oleoyl-CoA => Coenzyme A + PA(18:1(9Z)/18:1(9Z)); enzyme: 1-acyl-sn-glycerol-3-phosphate acyltransferase (Agpat1)
4. Transport: PA(18:1(9Z)/18:1(9Z)) [Mitochondrial Outer Membrane] => PA(18:1(9Z)/18:1(9Z)) [Mitochondrial Inner Membrane]
5. Cytidine triphosphate + PA(18:1(9Z)/18:1(9Z)) => CDP-DG(18:1(9Z)/18:1(9Z)) + Pyrophosphate; enzyme: Phosphatidate cytidylyltransferase (CdsA-RA); EC 2.7.7.41
6. CDP-DG(18:1(9Z)/18:1(9Z)) + Glycerol 3-phosphate => Cytidine monophosphate + PGP(18:1(9Z)/18:1(9Z)); enzyme: CDP-diacylglycerol--glycerol-3-phosphate 3-phosphatidyltransferase (PL D); EC 2.7.8.5
7. Water + PGP(18:1(9Z)/18:1(9Z)) => PG(18:1(9Z)/18:1(9Z)) + Phosphate; enzyme: Phosphatidylglycerophosphatase and protein-tyrosine phosphatase 1 (PTPMT1)
8. PG(18:1(9Z)/18:1(9Z)) + CDP-DG(18:1(11Z)/18:2(9Z,12Z)) => Cytidine monophosphate + CL(18:1(9Z)/18:1(9Z)/18:1(11Z)/18:2(9Z,12Z)); enzyme: Probable cardiolipin synthase (CMP-forming) (CLS)

Linked pathways
Glycolysis via Dihydroxyacetone phosphate

References
PMID 21676256, PMID 22409430